671267.0 (lanl/friendlyNets): Purine metabolism
Organism: Phocaeicola sartorii
65 reactions and 45 genes.
The model file names no subsystems; reactions are grouped by the subsystem or pathway that their identifiers have in BiGG, VMH, KEGG or MetaCyc, so a group may be only a fragment of its pathway.

- XTP + H2O -> XMP + PPi + 2 H+ in the cytosol. XTP pyrophosphohydrolase (EC 3.6.1.-, 3.6.1.19, 3.6.1.66), encoded by EOS15083.1.
- H2O + ATP + L-Glutamine + XMP -> PPi + AMP + L-Glutamate + 3 H+ + GMP in the cytosol. Xanthosine-5'-phosphate:L-glutamine amido-ligase (AMP-forming) (EC 6.3.5.2), encoded by EOS13085.1 or EOS13084.1 or EOS13085.1 or EOS13084.1.
- GMP + H2O -> Guanosine + Phosphate in the cytosol. Guanosine 5'-monophosphate phosphohydrolase (EC 3.1.3.5), encoded by EOS14239.1 or EOS14238.1 or EOS12759.1 or EOS09348.1.
- Phosphate + Guanosine <-> Guanine + Ribose 1-phosphate in the cytosol. guanosine:phosphate alpha-D-ribosyltransferase (EC 2.4.2.1, 2.4.2.15), encoded by EOS12287.1 or EOS11425.1.
- PRPP + Guanine -> PPi + H+ + GMP in the cytosol. GMP:diphosphate 5-phospho-alpha-D-ribosyltransferase (EC 2.4.2.22, 2.4.2.7, 2.4.2.8), encoded by EOS08747.1.
- ATP + H+ + GMP <-> ADP + GDP in the cytosol. ATP:GMP phosphotransferase (EC 2.7.4.8), encoded by EOS08788.1.
- Phosphate + Deoxyguanosine <-> Guanine + deoxyribose-1-phosphate in the cytosol. Deoxyguanosine:orthophosphate ribosyltransferase (EC 2.4.2.1, 2.4.2.4), encoded by EOS12287.1 or EOS11425.1.
- H2O + H+ + Guanine -> NH3 + XAN in the cytosol. Guanine aminohydrolase (EC 3.5.4.3), encoded by EOS09338.1.
- Phosphate + Xanthosine <-> XAN + Ribose 1-phosphate in the cytosol. Xanthosine:orthophosphate ribosyltransferase (EC 2.4.2.-, 2.4.2.1), encoded by EOS12287.1 or EOS11425.1.
- NADH + H+ + XAN -> H2O + NAD + HYXN in the cytosol. hypoxanthine:NAD+ oxidoreductase (EC 1.17.1.4), no gene assigned.
- PRPP + HYXN -> IMP + PPi + H+ in the cytosol. IMP:diphosphate phospho-D-ribosyltransferase (EC 2.4.2.8), encoded by EOS08747.1.
- GTP + L-Aspartate + IMP -> Phosphate + GDP + 2 H+ + Adenylosuccinate in the cytosol. IMP:L-aspartate ligase (GDP-forming) (EC 6.3.4.4), encoded by EOS11572.1.
- Adenylosuccinate <-> AMP + Fumarate in the cytosol. N6-(1,2-dicarboxyethyl)AMP AMP-lyase (fumarate-forming) (EC 4.3.2.2), encoded by EOS08813.1 or EOS08813.1.
- SAICAR <-> H+ + Fumarate + AICAR in the cytosol. 1-(5'-Phosphoribosyl)-5-amino-4-(N-succinocarboxamide)-imidazole AMP-lyase (EC 4.3.2.2), encoded by EOS08813.1.
- AICAR + PPi + H+ <-> 5-Amino-4-imidazolecarboxyamide + PRPP in the cytosol. 1-(5'-Phosphoribosyl)-5-amino-4-imidazolecarboxamide:pyrophosphate phosphoribosyltransferase (EC 2.4.2.7), encoded by EOS15173.1.
- PRPP + Adenine -> PPi + AMP + H+ in the cytosol. AMP:diphosphate phospho-D-ribosyltransferase (EC 2.4.2.7, 2.4.2.8), encoded by EOS15173.1.
- H2O + L-Glutamine + PRPP -> 5-Phosphoribosylamine + PPi + L-Glutamate + H+ in the cytosol. 5-phosphoribosylamine:diphosphate phospho-alpha-D-ribosyltransferase (glutamate-amidating) (EC 2.4.2.14), encoded by EOS12166.1 or EOS09616.1.
- ATP + Glycine + 5-Phosphoribosylamine -> ADP + Phosphate + H+ + GAR in the cytosol. 5-Phospho-D-ribosylamine:glycine ligase (ADP-forming) (EC 6.3.4.13), encoded by EOS16546.1.
- 10-Formyltetrahydrofolate + GAR <-> H+ + Tetrahydrofolate + N-Formyl-GAR in the cytosol. 10-Formyltetrahydrofolate:5'-phosphoribosylglycinamide formyltransferase (EC 2.1.2.2), encoded by EOS16496.1.
- 10-Formyltetrahydrofolate + AICAR <-> Tetrahydrofolate + FAICAR in the cytosol. 10-Formyltetrahydrofolate:5'-phosphoribosyl-5-amino-4-imidazolecarboxamide formyltransferase (EC 2.1.2.3), encoded by EOS08737.1 or EOS09871.1.
- H2O + IMP <-> FAICAR in the cytosol. IMP 1,2-hydrolase (decyclizing) (EC 2.1.2.3, 3.5.4.10), encoded by EOS09871.1.
- H2O + ATP + L-Glutamine + N-Formyl-GAR -> ADP + Phosphate + L-Glutamate + H+ + 5'-Phosphoribosylformylglycinamidine in the cytosol. 5'-Phosphoribosylformylglycinamide:L-glutamine amido-ligase (ADP-forming) (EC 6.3.5.3), encoded by EOS14310.1 and EOS14310.1.
- 5'-Phosphoribosylformylglycinamidine + ATP -> AIR + ADP + Phosphate + H+ in the cytosol. 2-(Formamido)-N1-(5-phosphoribosyl)acetamidine cyclo-ligase (ADP-forming) (EC 6.3.3.1), encoded by EOS14298.1.
- PRPP + XAN -> PPi + H+ + XMP in the cytosol. XMP:pyrophosphate phosphoribosyltransferase (EC 2.4.2.22, 2.4.2.8), no gene assigned.
- H2O + XMP -> Phosphate + Xanthosine in the cytosol. Xanthosine 5'-phosphate phosphohydrolase (EC 3.1.3.5), encoded by EOS14239.1 or EOS14238.1 or EOS12759.1 or EOS09348.1.
- H2O + NAD + IMP <-> NADH + H+ + XMP in the cytosol. IMP:NAD+ oxidoreductase (EC 1.1.1.205), encoded by EOS09252.1.
- H2O + IMP -> Phosphate + Inosine in the cytosol. Inosine 5'-monophosphate phosphohydrolase (EC 3.1.3.5, 3.1.3.99), encoded by EOS09348.1 or EOS14239.1 or EOS14238.1 or EOS12759.1.
- Inosine + Phosphate <-> Ribose 1-phosphate + HYXN in the cytosol. inosine:phosphate alpha-D-ribosyltransferase (EC 2.4.2.1, 2.4.2.15), encoded by EOS12287.1 or EOS11425.1.
- Deoxyinosine + Phosphate <-> HYXN + deoxyribose-1-phosphate in the cytosol. Deoxyinosine:orthophosphate ribosyltransferase (EC 2.4.2.1, 2.4.2.4), encoded by EOS12287.1 or EOS11425.1.
- Deoxyadenosine + Phosphate <-> deoxyribose-1-phosphate + Adenine in the cytosol. Deoxyadenosine:orthophosphate ribosyltransferase (EC 2.4.2.1), encoded by EOS12287.1 or EOS11425.1.
- H2O + AMP <-> ribose-5-phosphate + Adenine in the cytosol. AMP phosphoribohydrolase (EC 3.2.2.4), encoded by EOS10260.1.
- Phosphate + Adenosine <-> Adenine + Ribose 1-phosphate in the cytosol. Adenosine:phosphate alpha-D-ribosyltransferase (EC 2.4.2.1), encoded by EOS12287.1 or EOS11425.1.
- Guanosine 3',5'-bis(diphosphate) + H2O -> PPi + GDP in the cytosol. guanosine-3',5'-bis(diphosphate) 3'-diphosphohydrolase (EC 3.1.7.2), encoded by EOS09353.1.
- ATP + AMP + H+ <-> 2 ADP in the cytosol. ATP:AMP phosphotransferase (EC 2.7.4.3), encoded by EOS08746.1.
- GTP + trdrd -> H2O + dGTP + trdox in the cytosol. 2'-Deoxyguanosine 5'-triphosphate:oxydized-thioredoxin 2'-oxidoreductase (EC 1.17.4.2), encoded by EOS08778.1.
- dGTP + Pyruvate <-> dGDP + Phosphoenolpyruvate + H+ in the cytosol. dGTP:pyruvate 2-O-phosphotransferase (EC 2.7.1.40), encoded by EOS11287.1.
- Pyruvate + dATP <-> Phosphoenolpyruvate + H+ + dADP in the cytosol. dATP:pyruvate 2-O-phosphotransferase (EC 2.7.1.40), encoded by EOS11287.1.
- dAMP + ATP + H+ <-> ADP + dADP in the cytosol. ATP:dAMP phosphotransferase (EC 2.7.4.11, 2.7.4.3), encoded by EOS08746.1.
- ATP + dADP <-> ADP + dATP in the cytosol. ATP:dADP phosphotransferase (EC 2.7.4.6), encoded by EOS15047.1.
- ATP + H+ + dGMP <-> ADP + dGDP in the cytosol. ATP:(d)GMP phosphotransferase (EC 2.7.4.12, 2.7.4.8), encoded by EOS08788.1.
- ATP + dGDP <-> ADP + dGTP in the cytosol. ATP:dGDP phosphotransferase (EC 2.7.4.6), encoded by EOS15047.1.
- H2O + dGTP -> PPi + 2 H+ + dGMP in the cytosol. 2'-Deoxyguanosine 5'-triphosphate diphosphohydrolase (EC 3.6.1.-, 3.6.1.19), encoded by EOS13605.1.
- dGMP + H2O -> Deoxyguanosine + Phosphate in the cytosol. 2'-Deoxyguanosine 5'-monophosphate phosphohydrolase (EC 3.1.3.5), encoded by EOS14239.1 or EOS14238.1 or EOS12759.1 or EOS09348.1.
- ATP + GDP <-> ADP + GTP in the cytosol. ATP:GDP phosphotransferase (EC 2.7.4.6), encoded by EOS15047.1.
- H2O + AMP -> Adenosine + Phosphate in the cytosol. Adenosine 5'-monophosphate phosphohydrolase (EC 3.1.3.5), encoded by EOS14239.1 or EOS14238.1 or EOS12759.1 or EOS09348.1.
- 5-phosphoribosyl-5-carboxyaminoimidazole <-> 5'-Phosphoribosyl-4-carboxy-5-aminoimidazole in the cytosol. 5-carboxyamino-1-(5-phospho-D-ribosyl)imidazole carboxymutase (EC 5.4.99.18), encoded by EOS14736.1.
- 5'-Phosphoribosyl-4-carboxy-5-aminoimidazole + ATP + L-Aspartate -> SAICAR + ADP + Phosphate + H+ in the cytosol. 1-(5-Phosphoribosyl)-5-amino-4-carboxyimidazole:L-aspartate ligase (ADP-forming) (EC 6.3.2.6), encoded by EOS13565.1.
- ATP + IDP <-> ADP + ITP in the cytosol. ATP:IDP phosphotransferase (EC 2.7.4.6), encoded by EOS15047.1.
- ITP + H2O -> PPi + 2 H+ + IMP in the cytosol. Inosine 5'-triphosphate pyrophosphohydrolase (EC 3.6.1.-, 3.6.1.19, 3.6.1.8), encoded by EOS15083.1.
- ADPribose + H2O -> AMP + 2 H+ + ribose-5-phosphate in the cytosol. ADPribose ribophosphohydrolase (EC 3.6.1.-, 3.6.1.13, 3.6.1.21), encoded by EOS10193.1.
- ATP + Sulfate -> PPi + APS in the cytosol. ATP:sulfate adenylyltransferase (EC 2.7.7.4), encoded by EOS09240.1 or EOS09241.1.
- ATP + APS -> 3-phosphoadenylylsulfate + ADP + H+ in the cytosol. ATP:adenylylsulfate 3'-phosphotransferase (EC 2.7.1.25), encoded by EOS09242.1.
- Pyruvate + GTP -> GDP + Phosphoenolpyruvate + H+ in the cytosol. GTP:pyruvate 2-O-phosphotransferase (EC 2.7.1.40), encoded by EOS11287.1.
- ATP + GTP -> Guanosine 5'-triphosphate,3'-diphosphate + AMP + 2 H+ in the cytosol. ATP:GTP 3'-diphosphotransferase (EC 2.7.6.5), encoded by EOS09353.1 or EOS11847.1.
- 2',3'-Cyclic AMP + H2O -> 3'-AMP + H+ in the cytosol. 2',3'-Cyclic AMP 3'-nucleotidohydrolase (EC 3.1.4.16), encoded by EOS12759.1.
- 2',3'-Cyclic GMP + H2O -> Gp + H+ in the cytosol. 2',3'-Cyclic GMP 3'-nucleotidohydrolase (EC 3.1.4.16), encoded by EOS12759.1.
- H2O + GTP -> Phosphate + GDP + H+ in the cytosol. GTP phosphohydrolase (vesicle-releasing) (EC 3.6.1.15, 3.6.1.5, 3.6.5.1), encoded by EOS09414.1.
- H2O + dAMP -> Phosphate + Deoxyadenosine in the cytosol. 2'-Deoxyadenosine 5'-monophosphate phosphohydrolase (EC 3.1.3.5), encoded by EOS09348.1 or EOS14239.1 or EOS14238.1 or EOS12759.1.
- H2O + GTP -> PPi + 2 H+ + GMP in the cytosol. GTP diphosphohydrolase (diphosphate-forming) (EC 3.6.1.19, 3.6.1.8), encoded by EOS13605.1.
- GDP + trdrd -> H2O + dGDP + trdox in the cytosol. 2'-Deoxyguanosine 5'-diphosphate:oxidized-thioredoxin 2'-oxidoreductase (EC 1.17.4.1), encoded by EOS09236.1 or EOS13758.1 or EOS13759.1 or EOS15275.1 or EOS12465.1 or EOS09379.1.
- H2O + ATP -> PPi + AMP + 2 H+ in the cytosol. ATP diphosphohydrolase (diphosphate-forming) (EC 3.6.1.8), encoded by EOS13605.1.
- dIDP + ATP <-> ADP + dITP in the cytosol. ATP:dIDP phosphotransferase (EC 2.7.4.6), encoded by EOS15047.1.
- dITP + H2O -> dIMP + PPi + 2 H+ in the cytosol. 2'-Deoxyinosine-5'-triphosphate pyrophosphohydrolase (EC 3.6.1.-, 3.6.1.19), encoded by EOS15083.1.
- ATP + trdrd -> H2O + dATP + trdox in the cytosol. 2'-Deoxyadenosine 5'-triphosphate:oxydized-thioredoxin 2'-oxidoreductase (EC 1.17.4.2), encoded by EOS08778.1.
- 5-Hydroxy-2-oxo-4-ureido-2,5-dihydro-1H-imidazole-5-carboxylate -> (R)-Allantoin + CO2 in the cytosol. rxn04457, no gene assigned.

Genes: EOS08747.1, EOS12287.1, EOS11425.1, EOS08813.1, EOS15173.1, EOS15083.1, EOS09242.1, EOS09353.1, EOS08746.1, EOS14239.1, EOS14238.1, EOS12759.1, EOS09348.1, EOS10260.1, EOS11287.1, EOS13085.1, EOS13084.1, EOS08778.1, EOS12166.1, EOS09616.1, EOS15047.1, EOS11572.1, EOS08788.1, EOS13565.1, EOS09871.1, EOS14736.1, EOS10193.1, EOS16546.1, EOS09240.1, EOS09241.1, EOS11847.1, EOS14298.1, EOS08737.1, EOS09252.1, EOS09414.1, EOS13605.1, EOS14310.1, EOS09236.1, EOS13758.1, EOS13759.1, EOS15275.1, EOS12465.1, EOS09379.1, EOS09338.1, EOS16496.1